Path2Models BMID000000141318: Arginine and proline metabolism
Organism: Rickettsia prowazekii str. BuV67-CWPP
6 reactions and 3 genes.
The model assigns no subsystems; reactions are grouped by the KEGG pathway of their KEGG reaction, so a group may be only a fragment of its pathway. Arrows are two-way because the pipeline did not curate directions.

reaction | equation | compartment | EC | gene rule | PMID
MNXR32767_i: L-Glutamate:ammonia ligase (ADP-forming) | H(+) + L-glutamine zwitterion + ADP + phosphate <=> NH4(+) + ATP + L-glutamate | intracellular | 6.3.1.2 | MA1_02390 | -
MNXR32818_i: L-glutamate:NAD+ oxidoreductase (deaminating) | H2O + NAD(+) + L-glutamate <=> H(+) + NADH(2-) + NH4(+) + 2-oxoglutarate | intracellular | 1.4.1.2, 1.4.1.3, 1.4.1.4 | MA1_03665 or MA1_00430 | -
MNXR59766_i: L-erythro-4-hydroxyglutamate:2-oxoglutarate aminotransferase | 2-oxoglutarate + 4-hydroxy-L-glutamate(1-) <=> L-glutamate + D-4-hydroxy-2-oxoglutarate | intracellular | 2.6.1.1, 2.6.1.23 | MA1_00430 | -
MNXR59767_i: D-Aspartate:2-oxoglutarate aminotransferase | 4-hydroxy-L-glutamate(1-) + oxaloacetate <=> D-4-hydroxy-2-oxoglutarate + D-aspartate(1-) | intracellular | 2.6.1.21 | MA1_00430 | -
MNXR32746_i: L-Glutamine amidohydrolase | H2O + L-glutamine zwitterion <=> NH4(+) + L-glutamate | intracellular | 1.4.1.13, 1.4.7.1, 3.5.1.2, 3.5.1.38, 4.3.3.6, 6.3.5.4, 6.3.5.5 | MA1_02390 | -
MNXR33333_i: L-Glutamate:NADP+ oxidoreductase (deaminating) | H2O + NADP(+) + L-glutamate <=> H(+) + NH4(+) + 2-oxoglutarate + NADPH | intracellular | 1.4.1.13, 1.4.1.2, 1.4.1.3, 1.4.1.4 | MA1_00430 or MA1_03665 | -

Genes: MA1_03665, MA1_00430, MA1_02390